A KEGG organism pathway
Organism: Hydrogenobaculum sp. HO (Prokaryotes > Bacteria > Aquificota > Hydrogenobaculum)
The steps and any description are KEGG's general ones. This genome's genes are matched to them by orthology.

Reactions
  L-Aspartate => 4-Phospho-L-aspartate. ATP + L-Aspartate <=> ADP + 4-Phospho-L-aspartate (R00480, EC 2.7.2.4). Catalysed by aspartate kinase: HydHO_0784.
  Pyruvate + L-Aspartate 4-semialdehyde => (2S,4S)-4-Hydroxy-2,3,4,5-tetrahydrodipicolinate. L-Aspartate 4-semialdehyde + Pyruvate <=> (2S,4S)-4-Hydroxy-2,3,4,5-tetrahydrodipicolinate + H2O (R10147, EC 4.3.3.7). Catalysed by 4-hydroxy-tetrahydrodipicolinate synthase: HydHO_0340.
  (2S,4S)-4-Hydroxy-2,3,4,5-tetrahydrodipicolinate => 2,3,4,5-Tetrahydrodipicolinate. 2,3,4,5-Tetrahydrodipicolinate + NAD+ + H2O <=> (2S,4S)-4-Hydroxy-2,3,4,5-tetrahydrodipicolinate + NADH + H+ (R04198, EC 1.17.1.8). Catalysed by 4-hydroxy-tetrahydrodipicolinate reductase: HydHO_0070.
  (2S,4S)-4-Hydroxy-2,3,4,5-tetrahydrodipicolinate => 2,3,4,5-Tetrahydrodipicolinate. 2,3,4,5-Tetrahydrodipicolinate + NADP+ + H2O <=> (2S,4S)-4-Hydroxy-2,3,4,5-tetrahydrodipicolinate + NADPH + H+ (R04199, EC 1.17.1.8). Catalysed by 4-hydroxy-tetrahydrodipicolinate reductase: HydHO_0070.

Other genes on the map
  HydHO_0391: aspartate semialdehyde dehydrogenase [K00133; EC 1.2.1.11]

The pathway described above: Monobactam biosynthesis - Hydrogenobaculum sp. HO
KEGG pathway hho00261
Class: Metabolism > Biosynthesis of other secondary metabolites
